Glyoxylate and dicarboxylate metabolism in Escherichia coli KTE136
Subsystem of AGORA2 Escherichia coli KTE136, a genome-scale metabolic model of Escherichia coli KTE136, version 2.01. It holds 21 reactions and 42 genes.

1. 2-Hydroxy-3-oxoadipate glyoxylate-lyase (carboxylating) (2H3OGL)
   2-Hydroxy-3-oxoadipate + CO2 ⇌ 2-Oxoglutarate + glyoxylate + H+  (cytosol)
   Genes: A1YO_RS08935

2. glyoxalate carboligase (GLXCL), EC 4.1.1.47
   2 glyoxylate + H+ → 2-Hydroxy-3-oxopropanoate + CO2  (cytosol)
   Genes: WP_001096881.1 or A1YO_RS17230

3. hydroxypyruvate isomerase (HPYRI), EC 5.3.1.22
   3-hydroxypyruvate ⇌ 2-Hydroxy-3-oxopropanoate  (cytosol)
   Genes: A1YO_RS06815 or WP_000943556.1 or A1YO_RS17225

4. tartronate semialdehyde reductase irreversible (TRSAR)
   2-Hydroxy-3-oxopropanoate + H+ + NADH → D-glycerate + NAD+  (cytosol)
   Genes: (WP_000765839.1 or A1YO_RS04795 or A1YO_RS17220 or WP_001303675.1) or (WP_001303675.1 or WP_000765839.1 or A1YO_RS17220 or A1YO_RS04795)

5. Glycerate Kinase (GLYCK2), EC 2.7.1.165, 2.7.1.31
   ATP + D-glycerate → D-Glycerate 2-phosphate + ADP + H+  (cytosol)
   Genes: WP_000789751.1 or A1YO_RS11955 or A1YO_RS08280

6. tartronate semialdehyde reductase, NADP (TRSARry), EC 1.1.1.60
   2-Hydroxy-3-oxopropanoate + H+ + NADPH ⇌ D-glycerate + NADP+  (cytosol)
   Genes: (WP_001303675.1 or WP_000765839.1 or A1YO_RS04795 or A1YO_RS17220) or (A1YO_RS17220 or A1YO_RS04795 or WP_000765839.1 or WP_001303675.1)

7. Glyoxylate Oxidase (GLXO1)
   glyoxylate + H2O + NAD+ → 2 H+ + NADH + oxalate(2-)  (cytosol)
   Genes: WP_000115957.1 or WP_001075711.1 or WP_000153502.1 or WP_000183978.1

8. Glyoxylate:NADP+ oxidoreductase (CoA-oxalylating) (GLXOR)
   CoA + glyoxylate + NADP+ ⇌ NADPH + oxalyl-CoA  (cytosol)
   Genes: WP_071842247.1

9. Glyoxylate synthase, reversible (GLXS), EC 2.3.3.9
   CoA + H+ + L-malate ⇌ Acetyl-CoA + glyoxylate + H2O  (cytosol)
   Genes: 1182719.3.3405_45.peg or 1182719.3.8_44.peg

10. Formate Dehydrogenase (FDH), EC 1.2.1.2
   Formate + NAD+ → CO2 + NADH  (cytosol)
   Genes: A1YO_RS12620 or (A1YO_RS12635 or A1YO_RS12630) or A1YO_RS12625 or A1YO_RS12495 or (A1YO_RS00800 or A1YO_RS00795) or A1YO_RS00810 or A1YO_RS00805 or A1YO_RS00790

11. Glycolaldehyde dehydrogenase (GCALDDr), EC 1.2.1.21
   glycolaldehyde + H2O + NAD+ ⇌ glycolate + 2 H+ + NADH  (cytosol)
   Genes: A1YO_RS12910

12. Glycolate oxidase (GLYCTO1), EC 1.1.3.15
   glycolate + O2 → glyoxylate + Hydrogen peroxide  (cytosol)
   Genes: unknown gene and A1YO_RS05480

13. Glycolate oxidase (GLYCTO2), EC 1.1.3.15
   glycolate + Ubiquinone-8 → glyoxylate + Ubiquinol-8  (cytosol)
   Genes: A1YO_RS05485 and A1YO_RS05490 and A1YO_RS05480

14. Glycolate oxidase (GLYCTO3), EC 1.1.3.15
   glycolate + Menaquinone 8 → glyoxylate + Menaquinol 8  (cytosol)
   Genes: A1YO_RS05485 and A1YO_RS05480 and A1YO_RS05490

15. Glycolate oxidase (GLYCTO4), EC 1.1.3.15
   2-Demethylmenaquinone 8 + glycolate → 2-Demethylmenaquinol 8 + glyoxylate  (cytosol)
   Genes: A1YO_RS05480 and A1YO_RS05490 and A1YO_RS05485

16. lacaldehyde reductase (S-propane-1,2-diol forming) (LCARS), EC 1.1.1.77
   H+ + (S)-lactaldehyde + NADH ⇌ (S)-propane-1,2-diol + NAD+  (cytosol)
   Genes: (WP_000013588.1 or A1YO_RS06530) or (WP_000013588.1 or A1YO_RS06530)

17. Phosphoglycolate Phosphatase (PGLYCP), EC 3.1.3.18
   2-phosphonatoglycolate(3-) + H2O → glycolate + phosphate  (cytosol)
   Genes: WP_001031727.1 or A1YO_RS03610

18. (R,R)-tartrate carboxy-lyase (D-glycerate-forming), irreversible (TARCGLYLi)
   H+ + L-tartrate → CO2 + D-glycerate  (cytosol)
   Genes: A1YO_RS11175 and A1YO_RS11175

19. L(+)-tartrate dehydratase (TARTD), EC 4.2.1.32
   L-tartrate → H2O + Oxaloacetate  (cytosol)
   Genes: A1YO_RS05100 or A1YO_RS05105

20. tartrate dehydrogenase (TARTRDH), EC 1.1.1.93
   NAD+ + L-tartrate ⇌ H+ + NADH + Oxaloglycolate  (cytosol)
   Genes: (A1YO_RS11175 and A1YO_RS11175) or (WP_000978509.1 or A1YO_RS11175)

21. meso-Tartaric acid:NAD+ oxidoreductase (TARTRDH2), EC 1.1.1.93
   NAD+ + meso-Tartrate ⇌ H+ + NADH + Oxaloglycolate  (cytosol)
   Genes: (A1YO_RS11175 and A1YO_RS11175) or (WP_000978509.1 or A1YO_RS11175)

Genes: A1YO_RS08935, A1YO_RS12620, A1YO_RS12635, A1YO_RS12630, A1YO_RS12625, A1YO_RS12495, A1YO_RS00800, A1YO_RS00795, A1YO_RS00810, A1YO_RS00805, A1YO_RS00790, A1YO_RS12910, WP_001096881.1, A1YO_RS17230, WP_000115957.1, WP_001075711.1, WP_000153502.1, WP_000183978.1, WP_071842247.1, 1182719.3.3405_45.peg, 1182719.3.8_44.peg, WP_000789751.1, A1YO_RS11955, A1YO_RS08280, A1YO_RS05480, A1YO_RS05485, A1YO_RS05490, A1YO_RS06815, WP_000943556.1, A1YO_RS17225, WP_000013588.1, A1YO_RS06530, WP_001031727.1, A1YO_RS03610, A1YO_RS11175, A1YO_RS05100, A1YO_RS05105, WP_000978509.1, WP_000765839.1, A1YO_RS04795, A1YO_RS17220, WP_001303675.1